Organism: Saccharomyces cerevisiae S288C
Source: YMDB

Proteins:
Probable 1-acyl-sn-glycerol-3-phosphate acyltransferase (SLC1, YDL052C, P33333); Glycerol-3-phosphate O-acyltransferase 1 (GPT1, YBL011W, P32784); Glycerol-3-phosphate O-acyltransferase 2 (GPT2, YKR067W, P36148); Lysophospholipid acyltransferase (ALE1, YOR175C, Q08548); CDP-diacylglycerol--glycerol-3-phosphate 3-phosphatidyltransferase (PGS1, YCL004W, P25578); Phosphatidate cytidylyltransferase (CDS1, YBR029C, P38221); Cardiolipin synthase (CRD1, YDL142C, Q07560); Lipase 5 (TGL5, YOR081C, Q12043); Lipase 4 (TGL4, YKR089C, P36165); Phosphatidylglycerophosphatase GEP4, mitochondrial (GEP4, YHR100C, P38812); Taz1p (N1NWI7); Cld1p (N1P9W4); Mitochondrial distribution and morphology protein 35 (MDM35, YKL053C-A, O60200); Mitochondrial distribution and morphology protein 10 (MDM10, YAL010C, P18409); Maintenance of mitochondrial morphology protein 1 (MMM1, YLL006W, P41800); Mitochondrial distribution and morphology protein 34 (MDM34, YGL219C, P53083); Phosphatidate cytidylyltransferase, mitochondrial (TAM41, YGR046W, P53230); Protein UPS1, mitochondrial (UPS1, YLR193C, Q05776); Lysophosphatidic acid:oleoyl-CoA acyltransferase 1 (LOA1, YPR139C, Q06508); Mitochondrial distribution and morphology protein 12 (MDM12, YOL009C, Q92328)

Metabolites:
Coenzyme A; Glycerol 3-phosphate; Pyrophosphate; LPA(16:0/0:0); Cytidine triphosphate; Palmityl-CoA; Dihydroxyacetone phosphate; Cytidine monophosphate; NADPH; NADP; hexadec-2-enoyl-CoA; palmitoyl-CoA; hydron; water; phosphate; PA(16:0/16:1(9Z)); CL(14:1(9Z)/15:0/15:0/26:0); 1-MLCL(0:0/15:0/15:0/26:0); 2-MLCL(15:0/15:0/26:0/0:0); CDP-DG(14:1(9Z)/15:0); CDP-DG(15:0/26:0); PA(14:1(9Z)/15:0); PGP(16:0/16:0); PG(16:0/16:0); Glycerone phosphate

Reactions of these enzymes among the pathway's metabolites:
1. PA(14:1(9Z)/15:0) + Hydrogen Ion + Cytidine triphosphate => Pyrophosphate + CDP-DG(14:1(9Z)/15:0); enzyme: Phosphatidate cytidylyltransferase (CDS1), Phosphatidate cytidylyltransferase, mitochondrial (TAM41)
2. CDP-DG(14:1(9Z)/15:0) + Glycerol 3-phosphate => PGP(16:0/16:0) + Hydrogen Ion + Cytidine monophosphate; enzyme: CDP-diacylglycerol--glycerol-3-phosphate 3-phosphatidyltransferase (PGS1)
3. PGP(16:0/16:0) + water => phosphate + PG(16:0/16:0); enzyme: Phosphatidylglycerophosphatase GEP4, mitochondrial (GEP4)
4. PG(16:0/16:0) + CDP-DG(15:0/26:0) => Cytidine monophosphate + Hydrogen Ion + CL(14:1(9Z)/15:0/15:0/26:0); enzyme: Cardiolipin synthase (CRD1)
5. CL(14:1(9Z)/15:0/15:0/26:0) => 1-MLCL(0:0/15:0/15:0/26:0); enzyme: Cld1p (N1P9W4)
6. 2-MLCL(15:0/15:0/26:0/0:0) => CL(14:1(9Z)/15:0/15:0/26:0); enzyme: Taz1p (N1NWI7)

Pathway: Cardiolipin Biosynthesis CL(14:1(9Z)/15:0/15:0/26:0) (PW010720)